halo_metacycmodel_50 (Halo-GEM): myo-inositol degradation I
Organism: an organism that the file does not name
5 reactions and 5 genes.

1. myo-inositol 2-dehydrogenase, EC 1.1.1.18
   myo-inositol + NAD+ ⇌ scyllo-inosose + NADH + H+  (system)
   Genes: g1514
   Evidence: PMID 20133360

2. scyllo-inosose dehydratase;myo-inosose-2 dehydratase, EC 4.2.1.44
   scyllo-inosose → 3D-(3,5/4)-trihydroxycyclohexane-1,2-dione + H2O  (system)
   Genes: g1506
   Evidence: PMID 20133360

3. 3D-(3,5/4)-trihydroxycyclohexane-1,2-dione hydrolase, EC 3.7.1.22
   3D-(3,5/4)-trihydroxycyclohexane-1,2-dione + H2O → 5-deoxy-D-glucuronate + H+  (system)
   Genes: g1507
   Evidence: PMID 18310071

4. 5-deoxy-D-glucuronate isomerase, EC 5.3.1.30
   5-deoxy-D-glucuronate ⇌ 5-dehydro-2-deoxy-D-gluconate  (system)
   Genes: g1515

5. 5-dehydro-2-deoxy-D-gluconate kinase;5-dehydro-2-deoxygluconokinase, EC 2.7.1.92
   ATP + 5-dehydro-2-deoxy-D-gluconate → ADP + 5-dehydro-2-deoxy-D-gluconate 6-phosphate + H+  (system)
   Genes: g1508

Genes: g1515, g1507, g1508, g1506, g1514